AGORA2 Streptococcus agalactiae GB00083: Alanine and aspartate metabolism
Organism: Streptococcus agalactiae GB00083
8 reactions and 8 genes.

1. Alanine Racemase, EC 5.1.1.1
   L-alanine ⇌ D-alanine  (cytosol)
   Genes: 1154898.3.1118.peg

2. D-alanine--D-alanine ligase (EC 6.3.2.4)
   2 D-alanine + ATP → ADP + D-Alanyl-D-alanine + H+ + phosphate  (cytosol)

3. N-Acetyl-L-Aspartate Amidohydrolase, EC 3.5.1.15
   N-acetyl-L-aspartate(2-) + H2O → Acetate + L-aspartate  (cytosol)
   Genes: SAG0307_RS115760

4. argininosuccinate synthase, reversible, EC 6.3.4.5
   L-aspartate + ATP + L-citrulline ⇌ AMP + N(omega)-(L-Arginino)succinate + H+ + Diphosphate  (cytosol)
   Genes: 1154898.3.1459_23.peg

5. Argininosuccinate Lyase, EC 4.3.2.1
   N(omega)-(L-Arginino)succinate ⇌ L-arginine + Fumarate  (cytosol)
   Genes: 1154898.3.1458_26.peg or 1154898.3.1536_25.peg

6. asparagine synthetase, EC 6.3.1.1
   L-aspartate + ATP + Ammonium → AMP + L-asparagine + H+ + Diphosphate  (cytosol)
   Genes: 1154898.3.675.peg

7. L-Asparagine Amidohydrolase / Cyanoamino Acid Metabolism / Nitrogen Metabolism Ec:3.5.1.1 Ec:3.5.1.38
   L-asparagine + H2O → L-aspartate + Ammonium  (cytosol)
   Genes: 1154898.3.1113_15.peg

8. Aspartate Transaminase, EC 2.6.1.1
   2-Oxoglutarate + L-aspartate ⇌ L-glutamate + Oxaloacetate  (cytosol)
   Genes: 1154898.3.749.peg

Genes: 1154898.3.1118.peg, 1154898.3.1458_26.peg, 1154898.3.1536_25.peg, 1154898.3.1459_23.peg, 1154898.3.675.peg, 1154898.3.749.peg, SAG0307_RS115760, 1154898.3.1113_15.peg